Generated by homology with MetaCyc database (JunGeng/Microbiota-D3): pyruvate fermentation to acetate II
Organism: Streptococcus sp. C150
3 reactions and 3 genes.

reaction | equation | compartment | EC | gene rule | PMID
acetate kinase | acetate + ATP <-> acetyl phosphate + ADP | system | 2.7.2.1 | WP_008536116.1 | -
phosphate acetyltransferase;phosphotransacetylase | acetyl-CoA + phosphate <-> acetyl phosphate + CoA | system | 2.3.1.8 | WP_008535166.1 | -
pyruvate dehydrogenase | CoA + NAD+ + pyruvate -> acetyl-CoA + CO2 + NADH | system | - | WP_008534608.1 | -

Genes: WP_008536116.1, WP_008534608.1, WP_008535166.1